Peptidoglycan biosynthesis - Helicobacter pylori Shi112
KEGG pathway hhp00550
Organism: Helicobacter pylori Shi112 (Prokaryotes > Bacteria > Campylobacterota > Helicobacter)
Genes are placed on KEGG's reference pathway by orthology. The organism may not use every step.
Class: Metabolism > Glycan biosynthesis and metabolism

[Reactions]
  UDP-N-acetyl-alpha-D-glucosamine => UDP-N-acetyl-3-(1-carboxyvinyl)-D-glucosamine. Phosphoenolpyruvate + UDP-N-acetyl-alpha-D-glucosamine <=> UDP-N-acetyl-3-(1-carboxyvinyl)-D-glucosamine + Orthophosphate (R00660, EC 2.5.1.7). Catalysed by UDP-N-acetylglucosamine 1-carboxyvinyltransferase: HPSH112_03775.
  UDP-N-acetyl-3-(1-carboxyvinyl)-D-glucosamine => UDP-N-acetylmuramate. UDP-N-acetylmuramate + NAD+ <=> UDP-N-acetyl-3-(1-carboxyvinyl)-D-glucosamine + NADH + H+ (R03191, EC 1.3.1.98). Catalysed by UDP-N-acetylmuramate dehydrogenase: murB (HPSH112_07170).
  UDP-N-acetylmuramate => UDP-N-acetylmuramoyl-L-alanine. ATP + UDP-N-acetylmuramate + L-Alanine <=> ADP + Orthophosphate + UDP-N-acetylmuramoyl-L-alanine (R03193, EC 6.3.2.8). Catalysed by UDP-N-acetylmuramate--alanine ligase: murC (HPSH112_03900).
  UDP-N-acetylmuramoyl-L-alanine => UDP-N-acetylmuramoyl-L-alanyl-D-glutamate. ATP + UDP-N-acetylmuramoyl-L-alanine + D-Glutamate <=> ADP + Orthophosphate + UDP-N-acetylmuramoyl-L-alanyl-D-glutamate (R02783, EC 6.3.2.9). Catalysed by UDP-N-acetylmuramoylalanine--D-glutamate ligase: murD (HPSH112_04575).
  UDP-N-acetylmuramoyl-L-alanyl-gamma-D-glutamyl-L-lysine + D-Alanyl-D-alanine => UDPMurNAc(oyl-L-Ala-D-gamma-Glu-L-Lys-D-Ala-D-Ala). ATP + UDP-N-acetylmuramoyl-L-alanyl-gamma-D-glutamyl-L-lysine + D-Alanyl-D-alanine <=> ADP + Orthophosphate + UDPMurNAc(oyl-L-Ala-D-gamma-Glu-L-Lys-D-Ala-D-Ala) (R04573, EC 6.3.2.10). Catalysed by UDP-N-acetylmuramoyl-tripeptide--D-alanyl-D-alanine ligase: HPSH112_03305.
  UDPMurNAc(oyl-L-Ala-D-gamma-Glu-L-Lys-D-Ala-D-Ala) + di-trans,poly-cis-Undecaprenyl phosphate => MurAc(oyl-L-Ala-D-gamma-Glu-L-Lys-D-Ala-D-Ala)-diphospho-undecaprenol. UDPMurNAc(oyl-L-Ala-D-gamma-Glu-L-Lys-D-Ala-D-Ala) + di-trans,poly-cis-Undecaprenyl phosphate <=> UMP + MurAc(oyl-L-Ala-D-gamma-Glu-L-Lys-D-Ala-D-Ala)-diphospho-undecaprenol (R05629, EC 2.7.8.13). Catalysed by phospho-N-acetylmuramoyl-pentapeptide-transferase: mraY (HPSH112_04580).
  MurAc(oyl-L-Ala-D-gamma-Glu-L-Lys-D-Ala-D-Ala)-diphospho-undecaprenol => Undecaprenyl-diphospho-N-acetylmuramoyl-(N-acetylglucosamine)-L-alanyl-gamma-D-glutamyl-L-lysyl-D-alanyl-D-alanine. MurAc(oyl-L-Ala-D-gamma-Glu-L-Lys-D-Ala-D-Ala)-diphospho-undecaprenol + UDP-N-acetyl-alpha-D-glucosamine <=> Undecaprenyl-diphospho-N-acetylmuramoyl-(N-acetylglucosamine)-L-alanyl-gamma-D-glutamyl-L-lysyl-D-alanyl-D-alanine + UDP (R05662, EC 2.4.1.227). Catalysed by UDP-N-acetylglucosamine--N-acetylmuramyl-(pentapeptide) pyrophosphoryl-undecaprenol N-acetylglucosamine transferase: murG (HPSH112_05740).
  UDP-N-acetylmuramoyl-L-alanyl-D-glutamate => UDP-N-acetylmuramoyl-L-alanyl-gamma-D-glutamyl-meso-2,6-diaminopimelate. ATP + UDP-N-acetylmuramoyl-L-alanyl-D-glutamate + meso-2,6-Diaminoheptanedioate <=> ADP + Orthophosphate + UDP-N-acetylmuramoyl-L-alanyl-gamma-D-glutamyl-meso-2,6-diaminopimelate (R02788, EC 6.3.2.13). Catalysed by UDP-N-acetylmuramoyl-L-alanyl-D-glutamate--2,6-diaminopimelate ligase: murE (HPSH112_07565).
  UDP-N-acetylmuramoyl-L-alanyl-gamma-D-glutamyl-meso-2,6-diaminopimelate + D-Alanyl-D-alanine => UDP-N-acetylmuramoyl-L-alanyl-D-glutamyl-6-carboxy-L-lysyl-D-alanyl-D-alanine. ATP + UDP-N-acetylmuramoyl-L-alanyl-gamma-D-glutamyl-meso-2,6-diaminopimelate + D-Alanyl-D-alanine <=> ADP + Orthophosphate + UDP-N-acetylmuramoyl-L-alanyl-D-glutamyl-6-carboxy-L-lysyl-D-alanyl-D-alanine (R04617, EC 6.3.2.10). Catalysed by UDP-N-acetylmuramoyl-tripeptide--D-alanyl-D-alanine ligase: HPSH112_03305.
  UDP-N-acetylmuramoyl-L-alanyl-D-glutamyl-6-carboxy-L-lysyl-D-alanyl-D-alanine + di-trans,poly-cis-Undecaprenyl phosphate => Undecaprenyl-diphospho-N-acetylmuramoyl-L-alanyl-D-glutamyl-meso-2,6-diaminopimeloyl-D-alanyl-D-alanine. UDP-N-acetylmuramoyl-L-alanyl-D-glutamyl-6-carboxy-L-lysyl-D-alanyl-D-alanine + di-trans,poly-cis-Undecaprenyl phosphate <=> UMP + Undecaprenyl-diphospho-N-acetylmuramoyl-L-alanyl-D-glutamyl-meso-2,6-diaminopimeloyl-D-alanyl-D-alanine (R05630, EC 2.7.8.13). Catalysed by phospho-N-acetylmuramoyl-pentapeptide-transferase: mraY.
  Undecaprenyl-diphospho-N-acetylmuramoyl-L-alanyl-D-glutamyl-meso-2,6-diaminopimeloyl-D-alanyl-D-alanine => Undecaprenyl-diphospho-N-acetylmuramoyl-(N-acetylglucosamine)-L-alanyl-D-glutamyl-meso-2,6-diaminopimeloyl-D-alanyl-D-alanine. Undecaprenyl-diphospho-N-acetylmuramoyl-L-alanyl-D-glutamyl-meso-2,6-diaminopimeloyl-D-alanyl-D-alanine + UDP-N-acetyl-alpha-D-glucosamine <=> Undecaprenyl-diphospho-N-acetylmuramoyl-(N-acetylglucosamine)-L-alanyl-D-glutamyl-meso-2,6-diaminopimeloyl-D-alanyl-D-alanine + UDP (R05032, EC 2.4.1.227). Catalysed by UDP-N-acetylglucosamine--N-acetylmuramyl-(pentapeptide) pyrophosphoryl-undecaprenol N-acetylglucosamine transferase: murG.
  UDP-N-acetyl-3-(1-carboxyvinyl)-D-glucosamine => UDP-N-acetylmuramate. UDP-N-acetylmuramate + NADP+ <=> UDP-N-acetyl-3-(1-carboxyvinyl)-D-glucosamine + NADPH + H+ (R03192, EC 1.3.1.98). Catalysed by UDP-N-acetylmuramate dehydrogenase: murB.
  D-Alanine <=> D-Alanyl-D-alanine. ATP + 2 D-Alanine <=> ADP + Orthophosphate + D-Alanyl-D-alanine (R01150, EC 6.3.2.4). Catalysed by D-alanine-D-alanine ligase: ddl (HPSH112_03315).
  trans,trans-Farnesyl diphosphate => di-trans,poly-cis-Undecaprenyl diphosphate. trans,trans-Farnesyl diphosphate + 8 Isopentenyl diphosphate <=> di-trans,poly-cis-Undecaprenyl diphosphate + 8 Diphosphate (R06447, EC 2.5.1.31). Catalysed by undecaprenyl diphosphate synthase: HPSH112_06080.
  di-trans,poly-cis-Undecaprenyl diphosphate => di-trans,poly-cis-Undecaprenyl phosphate. di-trans,poly-cis-Undecaprenyl diphosphate + H2O <=> di-trans,poly-cis-Undecaprenyl phosphate + Orthophosphate (R05627, EC 3.6.1.27). Catalysed by undecaprenyl-diphosphatase: HPSH112_02740.

[Other genes on the map]
  HPSH112_04035: penicillin-binding protein 1A [K05366; EC 2.4.99.28, 3.4.16.4]
  HPSH112_08060: penicillin-binding protein 2 [K05515; EC 3.4.16.4]
  HPSH112_08015: cell division protein [K03587; EC 3.4.16.4]
